target_model_Cluster09_nrps_t1pks (kaist-sbml/gem), a genome-scale metabolic model of an organism or community that the file does not name: subsystems with one or two reactions

Glyoxylate Metabolism
1. glyoxalate carboligase, EC 4.1.1.47
   2 Glyoxylate + H+ => CO2 + 2-Hydroxy-3-oxopropanoate  (cytoplasm)
   Genes: SAP1_RS09630 or SAP1_RS10960 or SAP1_RS10705 or SAP1_RS14280
2. glycerate kinase, EC 2.7.1.31
   (R)-Glycerate + ATP => ADP + H+ + 3-Phospho-D-glycerate  (cytoplasm)
   Genes: SAP1_RS10140

Ubiquinone and other terpenoid-quinone biosynthesis
1. 4-Hydroxyphenylpyruvate:oxygen oxidoreductase (hydroxylating,decarboxylating)
   Homogentisate + CO2 <=> 3-(4-Hydroxyphenyl)pyruvate + O2  (cytoplasm)
   Genes: SAP1_RS09405

Nicotinate and nicotinamide metabolism
1. ATP:N-ribosylnicotinamide 5'-phosphotransferase
   NMN + ADP + H+ <=> beta-nicotinamide D-riboside + ATP  (cytoplasm)
   Genes: SAP1_RS28725 or SAP1_RS14610 or SAP1_RS36265 or SAP1_RS20960 or SAP1_RS09850 or SAP1_RS10340 or SAP1_RS25750 or SAP1_RS27395 or SAP1_RS10775 or SAP1_RS26900 or SAP1_RS03805 or SAP1_RS34605 or SAP1_RS10420 or SAP1_RS09230 or SAP1_RS38905 or SAP1_RS20760 or SAP1_RS06260 or SAP1_RS36545 or SAP1_RS24580 or SAP1_RS08740 or SAP1_RS16955 or SAP1_RS06860 or SAP1_RS01550 or SAP1_RS22915 or SAP1_RS00775 or SAP1_RS11455 or SAP1_RS21140 or SAP1_RS22810 or SAP1_RS00735 or SAP1_RS17840 or SAP1_RS29755 or SAP1_RS13095 or SAP1_RS09845 or SAP1_RS16335 or SAP1_RS25930 or SAP1_RS26885 or SAP1_RS23175 or SAP1_RS17900 or SAP1_RS05765 or SAP1_RS17225 or SAP1_RS32265 or SAP1_RS19630 or SAP1_RS29110 or SAP1_RS20455 or SAP1_RS36760 or SAP1_RS10440 or SAP1_RS35360 or SAP1_RS17780

Zeatin biosynthesis
1. N6-dimethylallyladenine:(acceptor) oxidoreductase
   Reduced + Adenine + Prenal <=> H2O + A + N6-(delta2-Isopentenyl)-adenine  (cytoplasm)
   Genes: SAP1_RS12615
2. delta2-isopentenyl-diphosphate:tRNA isopentenyltransferase
   Diphosphate + tRNA <=> tRNA + Dimethylallyl diphosphate  (cytoplasm)
   Genes: SAP1_RS12945

Sulfur metabolism
1. alkanesulfonate, reduced-FMN:oxygen oxidoreductase
   H2O + Sulfite + Aldehyde + FMN + 2 H+ <=> Alkanesulfonate + O2 + Reduced FMN  (cytoplasm)
   Genes: SAP1_RS06535 or SAP1_RS08310

Atrazine degradation
1. 4-(ethylamino)-2-hydroxy-6-(isopropylamino)-1,3,5-triazine ethylaminohydrolase
   2-Chloro-4-hydroxy-6-amino-1,3,5-triazine + H2O <=> Chloride + H+ + Ammelide  (cytoplasm)
   Genes: SAP1_RS10650
2. 4-(Ethylamino)-2-hydroxy-6-(isopropylamino)-1,3,5-triazine ethylaminohydrolase
   4-ethylamino-6-isopropylamino-1,3,5-triazin-2-ol + H2O + H+ <=> Ethylamine + N-Isopropylammelide  (cytoplasm)
   Genes: SAP1_RS10650

beta-Alanine metabolism
1. primary-amine oxidase
   H2O + O2 + propane-1,3-diamine <=> Hydrogen peroxide + 3-ammoniopropanal + Ammonium  (cytoplasm)
   Genes: SAP1_RS11320
2. 3-Hydroxypropionyl-CoA hydro-lyase
   acryloyl-CoA(4-) + H2O <=> 3-hydroxypropanoyl-CoA(4-)  (cytoplasm)
   Genes: SAP1_RS07250 or SAP1_RS12150 or SAP1_RS37175 or SAP1_RS06730 or SAP1_RS32015 or SAP1_RS04095

Inositol phosphate metabolism
1. 1-Phosphatidyl-D-myo-inositol inositolphosphohydrolase
   1-phosphatidyl-myo-inositol + H2O <=> 1D-myo-Inositol 1-phosphate + 1,2-diacyl-sn-glycerol  (cytoplasm)
   Genes: SAP1_RS09095 or SAP1_RS30845
2. 1D-myo-inositol 4-phosphate phosphohydrolase
   H2O + 1D-myo-inositol 4-phosphate(2-) <=> myo-Inositol + Phosphate  (cytoplasm)
   Genes: SAP1_RS02365 or SAP1_RS10245

Glycosphingolipid biosynthesis - globo series
1. R05961
   beta-D-Galactosyl-(1->4)-beta-D-glucosyl-(1<->1)-ceramide + D-Galactose <=> alpha-D-Galactosyl-(1->4)-beta-D-galactosyl-(1->4)-beta-D-glucosyl-(1<->1)-ceramide + H2O  (cytoplasm)
   Genes: SAP1_RS07870 or SAP1_RS08725 or SAP1_RS05935 or SAP1_RS37435

Arachidonic acid metabolism
1. phosphatidylcholine 2-acylhydrolase
   H2O + phosphatidylcholine <=> 1-Acyl-sn-glycero-3-phosphocholine + arachidonate  (cytoplasm)
   Genes: SAP1_RS29895 or SAP1_RS05900 or SAP1_RS17315 or SAP1_RS36460 or SAP1_RS11110 or SAP1_RS35725 or SAP1_RS20135 or SAP1_RS10390 or SAP1_RS37660 or SAP1_RS32870 or SAP1_RS10980 or SAP1_RS08710 or SAP1_RS18205 or SAP1_RS33890 or SAP1_RS26820

Nitrotoluene degradation
1. rxn07824
   2,4-Diamino-6-nitrotoluene <=> 2,4-Diamino-6-hydroxylaminotoluene  (cytoplasm)
   Genes: SAP1_RS37935
2. acetyl-CoA:2,4-diamino-6-nitrotoluene N-acetyltransferase
   Acetyl-CoA + 2,4-Diamino-6-nitrotoluene <=> 4-Acetamido-2-amino-6-nitrotoluene + CoA  (cytoplasm)
   Genes: SAP1_RS28760

Arginine and proline metabolism
1. 4-Guanidinobutanamide amidohydrolase
   4-guanidiniumylbutanamide(1+) + H2O <=> Ammonium + 4-guanidinobutanoic acid zwitterion  (cytoplasm)
   Genes: SAP1_RS37820 or SAP1_RS34500

Biosynthesis of unsaturated fatty acids
1. rxn07724
   (2E,6Z,9Z,12Z,15Z,18Z,21Z)-Tetracosahepta-2,6,9,12,15,18,21-enoyl-CoA + FADH2 <=> FAD + (6Z,9Z,12Z,15Z,18Z,21Z)-tetracosahexaenoyl-CoA  (cytoplasm)
   Genes: SAP1_RS19200
2. rxn07740
   FADH2 + (2E,6Z,9Z,12Z,15Z,18Z)-Tetracosahexa-2,6,9,12,15,18-enoyl-CoA <=> (6Z,9Z,12Z,15Z,18Z)-Tetracosapentaenoyl-CoA + FAD  (cytoplasm)
   Genes: SAP1_RS19200

Steroid degradation
1. cholesterol:NAD+ 3-oxidoreductase;
   NADH + H+ + Cholest-4-en-3-one <=> NAD+ + cholesterol  (cytoplasm)
   Genes: SAP1_RS07015 or SAP1_RS18250 or SAP1_RS36405 or SAP1_RS06325 or SAP1_RS17460
2. 5-androstene-3,17-dione delta5-delta4-isomerase
   androstenedione <=> 5-Androstene-3,17-dione  (cytoplasm)
   Genes: SAP1_RS07015 or SAP1_RS18250 or SAP1_RS36405 or SAP1_RS06325 or SAP1_RS17460

Histidine metabolism
1. L-histidine ammonia-lyase (urocanate-forming)
   Urocanate + Ammonium <=> L-Histidine  (cytoplasm)
   Genes: SAP1_RS18170

Drug metabolism - other enzymes
1. acetyl-CoA: isoniazid N-acetyltransferase
   N-Acetylisoniazid + CoA <=> Isoniazid + Acetyl-CoA  (cytoplasm)
   Genes: SAP1_RS28760
2. acetyl-CoA:acetylhydrazine N-acetyltransferase
   N,N'-Diacetylhydrazine + CoA <=> Acetyl-CoA + Acetylhydrazine  (cytoplasm)
   Genes: SAP1_RS28760

Synthesis and degradation of ketone bodies
1. Acetoacetate carboxy-lyase (acetone-forming)
   H+ + Acetoacetate <=> Acetone + CO2  (cytoplasm)
   Genes: SAP1_RS07245

Styrene degradation
1. AMID5
   acrylamide + H2O <=> Ammonium + acrylate  (cytoplasm)
   Genes: SAP1_RS37820 or SAP1_RS34500

Linoleic acid metabolism
1. phosphatidylcholine 2-acylhydrolase
   phosphatidylcholine + H2O <=> 1-Acyl-sn-glycero-3-phosphocholine + linoleate  (cytoplasm)
   Genes: SAP1_RS29895 or SAP1_RS05900 or SAP1_RS17315 or SAP1_RS36460 or SAP1_RS11110 or SAP1_RS35725 or SAP1_RS20135 or SAP1_RS10390 or SAP1_RS37660 or SAP1_RS32870 or SAP1_RS10980 or SAP1_RS08710 or SAP1_RS18205 or SAP1_RS33890 or SAP1_RS26820

Geraniol degradation
1. 3-hydroxy-5-methylhex-4-enoyl-CoA hydro-lyase
   H2O + (2E)-5-Methylhexa-2,4-dienoyl-CoA <=> 3-Hydroxy-5-methylhex-4-enoyl-CoA  (cytoplasm)
   Genes: SAP1_RS07250 or SAP1_RS12150 or SAP1_RS37175 or SAP1_RS06730 or SAP1_RS32015 or SAP1_RS04095

Pyruvate metabolism
1. Acetyl phosphate phosphohydrolase
   H2O + Acetyl phosphate <=> Acetate + H+ + Phosphate  (cytoplasm)
   Genes: SAP1_RS37980

Benzoate degradation
1. 4-hydroxybenzoate,NADPH:oxygen oxidoreductase (3-hydroxylating)
   NADP+ + 3,4-Dihydroxybenzoate + H2O <=> 4-hydroxybenzoate + NADPH + O2 + H+  (cytoplasm)
   Genes: SAP1_RS18235
2. (S)-5-oxo-2,5-dihydrofuran-2-acetate delta3-delat2-isomerase
   5-Oxo-4,5-dihydrofuran-2-acetate <=> (S)-5-Oxo-2,5-dihydrofuran-2-acetate  (cytoplasm)
   Genes: SAP1_RS08120

Riboflavin metabolism
1. Hydroquinone:oxygen oxidoreductase
   2 H2O + 2 Quinone <=> 2 hydroquinone + O2  (cytoplasm)
   Genes: SAP1_RS06205

Streptomycin biosynthesis
1. 1D-myo-inositol 3-phosphate phosphohydrolase
   H2O + 1D-myo-inositol 3-phosphate(2-) <=> myo-Inositol + Phosphate  (cytoplasm)
   Genes: SAP1_RS02365 or SAP1_RS10245
2. dTDP-4-dehydro-6-deoxy-alpha-D-glucose 3,5-epimerase;
   dTDP-4-oxo-6-deoxy-D-glucose <=> dTDP-4-dehydro-6-deoxy-beta-L-mannose  (cytoplasm)
   Genes: SAP1_RS05265

Fatty acid biosynthesis
1. Acyl-[acyl-carrier-protein],hydrogen-donor:oxygen oxidoreductase
   Octadecanoyl-ACP (n-C18:0ACP) + O2 + Reduced <=> 2 H2O + A + cis-octadec-11-enoyl-[acyl-carrier protein] (n-C18:1)  (cytoplasm)
   Genes: SAP1_RS08975
2. rxn12017
   Hexadecenoyl-[acyl-carrier + A + 2 H2O <=> Hexadecanoyl-[acp] + Reduced + O2  (cytoplasm)
   Genes: SAP1_RS08975

Biosynthesis of 12-, 14- and 16-membered macrolides
1. propanoyl-CoA:(2S)-methylmalonyl-CoA malonyltransferase (cyclizing);
   6 NADPH + Propanoyl-CoA + 12 H+ + 6 (S)-Methylmalonyl-CoA <=> H2O + 7 CoA + 6 NADP+ + 6 CO2 + 6-Deoxyerythronolide  (cytoplasm)
   Genes: SAP1_RS02615 or SAP1_RS15090 or SAP1_RS15095 or SAP1_RS08255 or SAP1_RS12410 or SAP1_RS15075 or SAP1_RS02600 or SAP1_RS15105 or SAP1_RS15100 or SAP1_RS05215 or SAP1_RS05210 or SAP1_RS15110 or SAP1_RS02610 or SAP1_RS02595 or SAP1_RS05230 or SAP1_RS05235

Ascorbate and aldarate metabolism
1. rxn07486
   L-ascorbate 6-phosphate + Protein <=> Protein + Monodehydroascorbate  (cytoplasm)
   Genes: SAP1_RS20335

Glycosphingolipid biosynthesis - ganglio series
1. D-Galactosyl-N-acetyl-D-galactosaminyl-(N-acetylneuraminyl)-D-
   D-Galactosyl-N-acetyl-D-galactosaminyl-(N-acetylneuraminyl)-D-galactosyl-D-glucosylceramide + H2O <=> N-Acetyl-D-galactosaminyl-(N-acetylneuraminyl)-D-galactosyl-D-glucosylceramide + D-Galactose  (cytoplasm)
   Genes: SAP1_RS05390

Fatty acid elongation
1. (3S)-3-hydroxyacyl-CoA hydro-lyase
   H2O + trans-2,3-Dehydroacyl-CoA <=> (S)-3-hydroxyacyl-CoA(4-)  (cytoplasm)
   Genes: SAP1_RS07250 or SAP1_RS12150 or SAP1_RS37175 or SAP1_RS06730 or SAP1_RS32015 or SAP1_RS04095

Penicillin and cephalosporin biosynthesis
1. Penicillin hydrolase
   H2O + Penicillin <=> Penicilloic  (cytoplasm)
   Genes: SAP1_RS37190 or SAP1_RS34680 or SAP1_RS34085 or SAP1_RS23070 or SAP1_RS05715

Glyoxylate and dicarboxylate metabolism
1. Formate:ferricytochrome-b1 oxidoreductase
   Ferrocytochrome + H+ + CO2 <=> Ferricytochrome + Formate  (cytoplasm)
   Genes: SAP1_RS10265

Methane metabolism
1. GTP:2-phospho-L-lactate guanylyltransferase
   GTP + H+ + (2S)-2-phospholactate <=> Diphosphate + L-lactyl-2-diphospho-5'-guanosine  (cytoplasm)
   Genes: SAP1_RS23700 or SAP1_RS14000

Caffeine metabolism
1. rxn07730
   1,7-Dimethylxanthine <=> 5-Acetylamino-6-formylamino-3-methyluracil  (cytoplasm)
   Genes: SAP1_RS28760

Limonene and pinene degradation
1. 3-hydroxy-2,6-dimethyl-5-methylene-heptanoyl-CoA hydro-lyase
   H2O + cis-2-Methyl-5-isopropylhexa-2,5-dienoyl-CoA <=> 3-Hydroxy-2,6-dimethyl-5-methylene-heptanoyl-CoA  (cytoplasm)
   Genes: SAP1_RS07250 or SAP1_RS12150 or SAP1_RS37175 or SAP1_RS06730 or SAP1_RS32015 or SAP1_RS04095
2. trans-2-Methyl-5-isopropylhexa-2,5-dienoyl-CoA hydro-lyase
   trans-2-Methyl-5-isopropylhexa-2,5-dienoyl-CoA + H2O <=> 3-Hydroxy-2,6-dimethyl-5-methylene-heptanoyl-CoA  (cytoplasm)
   Genes: SAP1_RS07250 or SAP1_RS12150 or SAP1_RS37175 or SAP1_RS06730 or SAP1_RS32015 or SAP1_RS04095

One carbon pool by folate
1. S-Aminomethyldihydrolipoylprotein:(6S)-tetrahydrofolate aminomethyltransferase (ammonia-forming)
   5,10-Methenyltetrahydrofolate + H2O <=> H+ + 5-Formyltetrahydrofolate  (cytoplasm)
   Genes: SAP1_RS20840 or SAP1_RS35800

Other types of O-glycan biosynthesis
1. R07620
   omega-Agatoxin + Dolichyl phosphate D-mannose <=> Dolichyl + (Man)1(Ser/Thr)1  (cytoplasm)
   Genes: SAP1_RS18620

Isoquinoline alkaloid biosynthesis
1. Monophenol,L-dopa:oxygen oxidoreductase
   H2O + dopamine + NAD+ <=> tyramine + O2 + NADH + H+  (cytoplasm)
   Genes: SAP1_RS06205

Drug metabolism - cytochrome P450
1. 4-glutathionyl cyclophosphamide hydrolase
   Reduced glutathione + Aldophosphamide <=> H2O + 4-Glutathionyl  (cytoplasm)
   Genes: SAP1_RS38420 or SAP1_RS18920 or SAP1_RS35070 or SAP1_RS32965 or SAP1_RS27995 or SAP1_RS05850 or SAP1_RS31900 or SAP1_RS31705